De Novo Triacylglycerol Biosynthesis TG(a-25:0/16:0/i-20:0) (SMP0103451, PW104491)

Organism: Mus musculus
Category: Metabolic
Propagated by homology from PW039809

Summary:
A triglyceride (TG, triacylglycerol, TAG, or triacylglyceride) is an ester derived from glycerol and three fatty acids. Triglycerides are the main constituents of body fat in humans and other animals, as well as vegetable fat. They are also present in the blood to enable the bidirectional transference of adipose fat and blood glucose from the liver, and are a major component of human skin oils (Wikipedia). De novo biosynthesis of triglycerides is also known as the phosphatidic acid pathway, and it is mainly associated with the liver and adipose tissue. All membrane-localized enzymes are coloured dark green in the image. First, dihydroxyacetone phosphate (or glycerone phosphate) from glycolysis is used by the cytosolic enzyme glycerol-3-phosphate dehydrogenase [NAD(+)] to synthesize sn-glycerol 3-phosphate. Second, the mitochondrial outer membrane enzyme glycerol-3-phosphate acyltransferase esterifies an acyl-group to the sn-1 position of sn-glycerol 3-phosphate to form 1-acyl-sn-glycerol 3-phosphate (lysophosphatidic acid or LPA). The next three steps are localized to the endoplasmic reticulum membrane. The enzyme 1-acyl-sn-glycerol-3-phosphate acyltransferase converts LPA into phosphatidic acid (1,2-diacyl-sn-glycerol 3-phosphate) by esterifying an acyl-group to the sn-2 position of the glycerol backbone. Next, magnesium-dependent phosphatidate phosphatase catalyzes the conversion of phosphatidic acid into diacylglycerol. Last, the enzyme diacylglycerol O-acyltransferase synthesizes triacylglycerol from diacylglycerol and a fatty acyl-CoA.

Reactions:
1. NADH + Dihydroxyacetone phosphate + Hydrogen Ion => NAD + Glycerol 3-phosphate; enzyme: Glycerol-3-phosphate dehydrogenase [NAD(+)], cytoplasmic (Gpd1)
2. Anteisopentacosanoyl-CoA + Glycerol 3-phosphate => Coenzyme A + LPA(a-25:0/0:0); enzyme: Glycerol-3-phosphate acyltransferase 1, mitochondrial (Gpam)
3. Transport: LPA(a-25:0/0:0) [Mitochondrial Outer Membrane] => LPA(a-25:0/0:0) [Endoplasmic Reticulum Membrane]
4. LPA(a-25:0/0:0) + Palmityl-CoA => Coenzyme A + PA(a-25:0/16:0); enzyme: 1-acyl-sn-glycerol-3-phosphate acyltransferase beta (Agpat2)
5. PA(a-25:0/16:0) + Water => DG(a-25:0/16:0/0:0) + Phosphate; enzyme: Phosphatidate phosphatase LPIN1 (Lpin1)
6. DG(a-25:0/16:0/0:0) + Isoeicosanoyl-CoA => Coenzyme A + TG(a-25:0/16:0/i-20:0); enzyme: Diacylglycerol O-acyltransferase 1 (Dgat1)

Linked pathways:
Glycolysis via Dihydroxyacetone phosphate

Proteins:
Diacylglycerol O-acyltransferase 1 (Dgat1, Q9Z2A7); Glycerol-3-phosphate acyltransferase 1, mitochondrial (Gpam, Q61586); Phosphatidate phosphatase LPIN1 (Lpin1, Q91ZP3); 1-acyl-sn-glycerol-3-phosphate acyltransferase beta (Agpat2, Q8K3K7); Glycerol-3-phosphate dehydrogenase [NAD(+)], cytoplasmic (Gpd1, P13707)

Metabolites:
Anteisopentacosanoyl-CoA; Coenzyme A; DG(a-25:0/16:0/0:0); Dihydroxyacetone phosphate; Glycerol 3-phosphate; Hydrogen Ion; Isoeicosanoyl-CoA; LPA(a-25:0/0:0); NAD; NADH; PA(a-25:0/16:0); Palmityl-CoA; Phosphate; TG(a-25:0/16:0/i-20:0); Water

References:
PMID 8944226